Glycolysis / Gluconeogenesis in an organism or community that the file does not name
Subsystem of ModelinRefCondition_4abz_c (bgoli/cbmpy-dev), a genome-scale metabolic model of an organism or community that the file does not name. It holds 22 reactions.
The model file names no subsystems; reactions are grouped by the subsystem or pathway that their identifiers have in BiGG, VMH, KEGG or MetaCyc, so a group may be only a fragment of its pathway.

- ATP + D-Glucose => ADP + H+ + D-Glucose 6-phosphate in the cytosol. Glucokinase, no gene assigned.
- D-Glycerate 2-phosphate <=> H2O + Phosphoenolpyruvate in the cytosol. enolase (EC 4.2.1.11), no gene assigned.
- ADP + H+ + Phosphoenolpyruvate => ATP + Pyruvate in the cytosol. pyruvate kinase (EC 2.7.1.40), no gene assigned.
- Nicotinamide adenine dinucleotide + Coenzyme A + Pyruvate => Nicotinamide adenine dinucleotide - reduced + CO2 + Acetyl-CoA in the cytosol. pyruvate dehydrogenase (EC 1.2.1, 1.2.1.51, 1.2.4.1), no gene assigned.
- ATP + H2O + Pyruvate => 2 H+ + Phosphate + AMP + Phosphoenolpyruvate in the cytosol. phosphoenolpyruvate synthase (EC 2.7.9.2), no gene assigned.
- Coenzyme A + Pyruvate + 2 Oxidized ferredoxin => H+ + CO2 + Acetyl-CoA + 2 Reduced ferredoxin in the cytosol. Pyruvate-ferredoxin oxidoreductase (EC 1.2.7.1, 1.2.7.11), no gene assigned.
- D-Glycerate 2-phosphate <=> 3-Phospho-D-glycerate in the cytosol. phosphoglycerate mutase (EC 5.4.2.1, 5.4.2.11, 5.4.2.12), no gene assigned.
- ATP + 3-Phospho-D-glycerate <=> ADP + 3-Phospho-D-glyceroyl phosphate in the cytosol. phosphoglycerate kinase (EC 2.7.2.3), no gene assigned.
- H+ + Nicotinamide adenine dinucleotide phosphate - reduced + 3-Phospho-D-glyceroyl phosphate => Nicotinamide adenine dinucleotide phosphate + Phosphate + Glyceraldehyde 3-phosphate in the cytosol. glyceraldehyde-3-phosphate dehydrogenase (NAD(P)+) (phosphorylating) (EC 1.2.1.13, 1.2.1.59), no gene assigned.
- Dihydroxyacetone phosphate <=> Glyceraldehyde 3-phosphate in the cytosol. triose-phosphate isomerase (EC 5.3.1.1), no gene assigned.
- D-Fructose 1,6-bisphosphate <=> Glyceraldehyde 3-phosphate + Dihydroxyacetone phosphate in the cytosol. fructose-bisphosphate aldolase (EC 4.1.2.13), no gene assigned.
- 3-Phospho-D-glyceroyl phosphate <=> H+ + 2,3-Disphospho-D-glycerate in the cytosol. Diphosphoglyceromutase (EC 5.4.2.4), no gene assigned.
- ATP + D-Glucose => ADP + D-Glucose 6-phosphate + H+ in the cytosol. hexokinase (D-glucose_ATP) (EC 2.7.1.1, 2.7.1.2), no gene assigned.
- D-Glucose 6-phosphate <=> D-Fructose 6-phosphate in the cytosol. Glucose-6-phosphate isomerase (EC 5.3.1.9), no gene assigned.
- ATP + D-Fructose 6-phosphate => ADP + H+ + D-Fructose 1,6-bisphosphate in the cytosol. Phosphofructokinase (EC 2.7.1.11), no gene assigned.
- H2O + D-Fructose 1,6-bisphosphate => Phosphate + D-Fructose 6-phosphate in the cytosol. fructose-bisphosphatase (EC 3.1.3.11), no gene assigned.
- Nicotinamide adenine dinucleotide phosphate + Ethanol <=> H+ + Nicotinamide adenine dinucleotide phosphate - reduced + Acetaldehyde in the cytosol. alcohol dehydrogenase (ethanol, NADP) (EC 1.1.1.1, 1.1.1.184, 1.1.1.2), no gene assigned.
- Phosphate + Glycogen => D-Glucose 1-phosphate in the cytosol. glycogen phosphorylase, no gene assigned.
- ATP + H+ + D-Glucose 1-phosphate => Diphosphate + ADPglucose in the cytosol. glucose-1-phosphate adenylyltransferase (EC 2.7.7.27), no gene assigned.
- ADPglucose => ADP + H+ + Glycogen in the cytosol. glycogen synthase (ADPGlc) (EC 2.4.1.21), no gene assigned.
- Glycogen => branching glycogen in the cytosol. 1,4-alpha-glucan branching enzyme (glycogen -> bglycogen) (EC 2.4.1.18), no gene assigned.
- Phosphate + branching glycogen => D-Glucose 1-phosphate in the cytosol. glycogen phosphorylase (EC 2.4.1.1), no gene assigned.